Degradation of aromatic compounds - Helicobacter cetorum MIT 99-5656
KEGG pathway hcm01220
Organism: Helicobacter cetorum MIT 99-5656 (Prokaryotes > Bacteria > Campylobacterota > Helicobacter)
Genes are placed on KEGG's reference pathway by orthology. The organism may not use every step.
Class: Pathway map

Microorganisms are known to be capable of degrading diverse chemical substances including man-made chemicals in the environment that are mostly aromatic compounds. This diagram illustrates combination patterns of reaction modules for biodegradation of aromatic compounds, consisting of three main types of ring dihydroxylation modules, followed by meta- or ortho-cleavage modules, together with an optional preprocessing module for converting methyl group to carboxyl group on the aromatic ring.

Reactions:
* 2-Hydroxymuconate <=> gamma-Oxalocrotonate (R03966, EC 5.3.2.6). Catalysed by 4-oxalocrotonate tautomerase: HCD_05890, HCD_07130.
* 2-Hydroxy-5-methyl-cis,cis-muconate <=> 2-Oxo-5-methyl-cis-muconate (R05389, EC 5.3.2.6). Catalysed by 4-oxalocrotonate tautomerase: HCD_05890, HCD_07130.
* Phenol => 4-Hydroxybenzoate. 4-Hydroxybenzoate <=> Phenol + CO2 (R01238, EC 4.1.1.61). Catalysed by flavin prenyltransferase: HCD_04320.
